One subsystem of Coprosoma_intestinipullorum_corn_gapFilled_adapted (ParkinsonLab/Chicken_microbiome), a genome-scale metabolic model of an organism or community that the file does not name: 6 reactions and 2 genes.

- H2O + NAD + p-Hydroxybenzaldehyde <-> 2 H+ + NADH + 4-Hydroxybenzoate in the cytosol. 4-hydroxybenzaldehyde:NAD+ oxidoreductase (EC 1.2.1.28), no gene assigned. KEGG R01293; MetaNetX MNXR105209.
- H2O + NAD + Benzaldehyde <-> 2 H+ + NADH + Benzoate in the cytosol. Benzaldehyde:NAD+ oxidoreductase (EC 1.2.1.29), encoded by k141_269_15425_16843. KEGG R01419, R01486; MetaNetX MNXR96365.
- H2O + NADP + p-Tolualdehyde <-> 2 H+ + NADPH + Toluate in the cytosol. p-Methylbenzaldehyde:NADP+ oxidoreductase (EC 1.2.1.28), encoded by k141_269_15434_16861. KEGG R05289; MetaNetX MNXR109459.
- H2O + NADP + o-Tolualdehyde <-> 2 H+ + NADPH + o-Toluate in the cytosol. rxn03934 (EC 1.2.1.28), encoded by k141_269_15434_16861. KEGG R05663; MetaNetX MNXR109745.
- H2O + NADP + m-Tolualdehyde <-> 2 H+ + NADPH + m-toluate in the cytosol. rxn03935 (EC 1.2.1.28), encoded by k141_269_15434_16861. KEGG R05664; MetaNetX MNXR109746.
- H2O + NAD + 3-Hydroxybenzaldehyde <-> 2 H+ + NADH + 3-Hydroxybenzoate in the cytosol. 3-hydroxybenzaldehyde:NAD+ oxidoreductase (EC 1.2.1.28), no gene assigned. KEGG R07667; MetaNetX MNXR111262.

Genes: k141_269_15425_16843, k141_269_15434_16861

Subsystem: 3-chlorotoluene degradation II